One subsystem of 1263095.0 (lanl/friendlyNets), a genome-scale metabolic model of Paraprevotella clara CAG:116: 10 reactions and 8 genes.
The model file names no subsystems; reactions are grouped by the subsystem or pathway that their identifiers have in BiGG, VMH, KEGG or MetaCyc, so a group may be only a fragment of its pathway.

- 2-Oxoglutarate + L-histidinol-phosphate <=> imidazole acetol-phosphate + L-Glutamate in the cytosol. 5-Amino-2-oxopentanoate:2-oxoglutarate aminotransferase (EC 2.6.1.9), encoded by CCZ01371.1.
- ATP + PRPP => Phosphoribosyl-ATP + PPi + H+ in the cytosol. 1-(5-phospho-D-ribosyl)-ATP:diphosphate phospho-alpha-D-ribosyl-transferase (EC 2.4.2.17), encoded by CCZ01369.1.
- H2O + Phosphoribosyl-ATP => PPi + 2 H+ + Phosphoribosyl-AMP in the cytosol. Phosphoribosyl-ATP pyrophosphohydrolase (EC 3.6.1.31), encoded by CCZ02941.1.
- Phosphoribosyl-AMP + H2O <=> phosphoribosylformiminoaicar-phosphate in the cytosol. 1-(5-phospho-D-ribosyl)-AMP 1,6-hydrolase (EC 3.5.4.19), encoded by CCZ02941.1.
- H+ + phosphoribosylformiminoaicar-phosphate <=> phosphoribulosylformimino-AICAR-phosphate in the cytosol. N-(5'-Phospho-D-ribosylformimino)-5-amino-1- (5''-phospho-D-ribosyl)-4-imidazolecarboxamide ketol-isomerase (EC 5.3.1.16), encoded by CCZ02943.1.
- L-Glutamine + phosphoribulosylformimino-AICAR-phosphate => D-erythro-imidazol-glycerol-phosphate + L-Glutamate + 2 H+ + AICAR in the cytosol. Imidazole-glycerol-3-phosphate synthase (EC 2.4.2.-, 4.1.3.-, 4.3.2.10), encoded by CCZ02944.1 or CCZ02942.1.
- D-erythro-imidazol-glycerol-phosphate => H2O + imidazole acetol-phosphate in the cytosol. D-erythro-1-(Imidazol-4-yl)glycerol 3-phosphate hydro-lyase (EC 4.2.1.19), encoded by CCZ01372.1.
- H2O + L-histidinol-phosphate => L-Histidinol + Phosphate in the cytosol. L-Histidinol-phosphate phosphohydrolase (EC 3.1.3.15), encoded by CCZ01372.1.
- NAD + L-Histidinol <=> L-Histidinal + NADH + H+ in the cytosol. L-Histidinol:NAD+ oxidoreductase (EC 1.1.1.23), encoded by CCZ01370.1.
- H2O + NAD + L-Histidinal => L-Histidine + NADH + 2 H+ in the cytosol. L-Histidinal:NAD+ oxidoreductase (EC 1.1.1.23), encoded by CCZ01370.1.

Genes: CCZ01371.1, CCZ01369.1, CCZ01372.1, CCZ01370.1, CCZ02941.1, CCZ02943.1, CCZ02944.1, CCZ02942.1

Subsystem: Histidine metabolism